AGORA2 Helicobacter pylori GAM119Bi: Glyoxylate and dicarboxylate metabolism
Organism: Helicobacter pylori GAM119Bi
3 reactions and 2 genes.
Reactions are grouped by the subsystem they have in other AGORA2 strains.

1. Glycolate oxidase (GLYCTO1), EC 1.1.3.15
   glycolate + O2 → glyoxylate + Hydrogen peroxide  (cytoplasm)
   Genes: HMPREF1400_RS03640

2. Glyoxylate Oxidase (GLXO1)
   glyoxylate + H2O + NAD+ → 2 H+ + NADH + oxalate(2-)  (cytoplasm)
   Genes: WP_001937482.1

3. (S)-2-Hydroxy-acid:oxygen 2-oxidoreductase (HAOR)
   O2 + (S)-2-Hydroxy acid ⇌ 2-Oxocarboxylate + Hydrogen peroxide  (cytoplasm)
   Genes: HMPREF1400_RS03640

Genes: WP_001937482.1, HMPREF1400_RS03640